Cardiolipin Biosynthesis CL(15:0/20:0/24:0/a-25:0) (SMP0662681)

Organism: Rattus norvegicus
Category: Metabolite Pathway / Metabolic
Propagated by homology from SMP0222167

Summary
Cardiolipin (CL) is an important component of the inner mitochondrial membrane where it constitutes about 20% of the total lipid composition. It is essential for the optimal function of numerous enzymes that are involved in mitochondrial energy metabolism (Wikipedia). Cardiolipin biosynthesis occurs mainly in the mitochondria, but there also exists an alternative synthesis route for CDP-diacylglycerol that takes place in the endoplasmic reticulum. This second route may supplement this pathway. All membrane-localized enzymes are coloured dark green in the image. First, dihydroxyacetone phosphate (or glycerone phosphate) from glycolysis is used by the cytosolic enzyme glycerol-3-phosphate dehydrogenase [NAD(+)] to synthesize sn-glycerol 3-phosphate. Second, the mitochondrial outer membrane enzyme glycerol-3-phosphate acyltransferase esterifies an acyl-group to the sn-1 position of sn-glycerol 3-phosphate to form 1-acyl-sn-glycerol 3-phosphate (lysophosphatidic acid or LPA). Third, the enzyme 1-acyl-sn-glycerol-3-phosphate acyltransferase converts LPA into phosphatidic acid (PA or 1,2-diacyl-sn-glycerol 3-phosphate) by esterifying an acyl-group to the sn-2 position of the glycerol backbone. PA is then transferred to the inner mitochondrial membrane to continue cardiolipin synthesis. Fourth, magnesium-dependent phosphatidate cytidylyltransferase catalyzes the conversion of PA into CDP-diacylglycerol. Fifth, CDP-diacylglycerol--glycerol-3-phosphate 3-phosphatidyltransferase synthesizes phosphatidylglycerophosphate (PGP). Sixth, phosphatidylglycerophosphatase and protein-tyrosine phosphatase dephosphorylates PGP to form phosphatidylglycerol (PG). Last, cardiolipin synthase catalyzes the synthesis of cardiolipin by transferring a phosphatidyl group from a second CDP-diacylglycerol to PG. It requires a divalent metal cation cofactor.

References
PMID 15057822, PMID 22673903, PMID 15489334, PMID 15632090